Metabolic pathways - Brettanomyces bruxellensis (part 1 of 8)
KEGG pathway bbrx01100
Organism: Brettanomyces bruxellensis (Eukaryotes > Fungi > Ascomycetes > Pichiomycetes)
Genes are placed on KEGG's reference pathway by orthology. The organism may not use every step.
Class: Pathway map

Fatty acid biosynthesis, elongation (module M00083, complete in this genome)
Step 1: Acetyl-[acyl-carrier protein] + Malonyl-[acyl-carrier protein] <=> Acetoacetyl-[acp]. Acetyl-[acyl-carrier protein] + Malonyl-[acyl-carrier protein] <=> Acetoacetyl-[acp] + CO2 + Acyl-carrier protein (R04355, EC 2.3.1.179, 2.3.1.86). Catalysed by fatty acid synthase subunit alpha, fungi type: FAS2 (BRETT_000610); 3-oxoacyl-[acyl-carrier-protein] synthase II: BRETT_003965.
Step 2: Acetoacetyl-[acp] <=> (3R)-3-Hydroxybutanoyl-[acyl-carrier protein]. (3R)-3-Hydroxybutanoyl-[acyl-carrier protein] + NADP+ <=> Acetoacetyl-[acp] + NADPH + H+ (R04533, EC 1.1.1.100, 2.3.1.86). Catalysed by 3-oxoacyl-[acyl-carrier protein] reductase: BRETT_000239; fatty acid synthase subunit alpha, fungi type: FAS2.
Step 3: (3R)-3-Hydroxybutanoyl-[acyl-carrier protein] <=> But-2-enoyl-[acyl-carrier protein]. (3R)-3-Hydroxybutanoyl-[acyl-carrier protein] <=> But-2-enoyl-[acyl-carrier protein] + H2O (R04428, EC 2.3.1.86, 4.2.1.-). Catalysed by fatty acid synthase subunit beta, fungi type: FAS1_1 (BRETT_004505), FAS1_2 (BRETT_004531); 3-hydroxyacyl-thioester dehydratase, fungi type: BRETT_000083.
Step 4: But-2-enoyl-[acyl-carrier protein] <=> Butyryl-[acp]. Butyryl-[acp] + NADP+ <=> But-2-enoyl-[acyl-carrier protein] + NADPH + H+ (R04430, EC 2.3.1.86, 1.3.1.-). Catalysed by fatty acid synthase subunit beta, fungi type: FAS1_1, FAS1_2; mitochondrial enoyl-[acyl-carrier protein] reductase / trans-2-enoyl-CoA reductase: BRETT_000650.
Step 5: Butyryl-[acp] + Malonyl-[acyl-carrier protein] <=> 3-Oxohexanoyl-[acp]. Butyryl-[acp] + Malonyl-[acyl-carrier protein] <=> 3-Oxohexanoyl-[acp] + CO2 + Acyl-carrier protein (R04952, EC 2.3.1.179, 2.3.1.86). Catalysed by fatty acid synthase subunit alpha, fungi type: FAS2; 3-oxoacyl-[acyl-carrier-protein] synthase II: BRETT_003965.
Step 6: 3-Oxohexanoyl-[acp] <=> (3R)-3-Hydroxyhexanoyl-[acyl-carrier protein]. (3R)-3-Hydroxyhexanoyl-[acyl-carrier protein] + NADP+ <=> 3-Oxohexanoyl-[acp] + NADPH + H+ (R04953, EC 1.1.1.100, 2.3.1.86). Catalysed by 3-oxoacyl-[acyl-carrier protein] reductase: BRETT_000239; fatty acid synthase subunit alpha, fungi type: FAS2.
Step 7: (3R)-3-Hydroxyhexanoyl-[acyl-carrier protein] <=> trans-Hex-2-enoyl-[acp]. (3R)-3-Hydroxyhexanoyl-[acyl-carrier protein] <=> trans-Hex-2-enoyl-[acp] + H2O (R04954, EC 2.3.1.86, 4.2.1.-). Catalysed by fatty acid synthase subunit beta, fungi type: FAS1_1, FAS1_2; 3-hydroxyacyl-thioester dehydratase, fungi type: BRETT_000083.
Step 8: trans-Hex-2-enoyl-[acp] <=> Hexanoyl-[acp]. Hexanoyl-[acp] + NADP+ <=> trans-Hex-2-enoyl-[acp] + NADPH + H+ (R04956, EC 2.3.1.86, 1.3.1.-). Catalysed by fatty acid synthase subunit beta, fungi type: FAS1_1, FAS1_2; mitochondrial enoyl-[acyl-carrier protein] reductase / trans-2-enoyl-CoA reductase: BRETT_000650.
Step 9: Hexanoyl-[acp] + Malonyl-[acyl-carrier protein] <=> 3-Oxooctanoyl-[acp]. Hexanoyl-[acp] + Malonyl-[acyl-carrier protein] <=> 3-Oxooctanoyl-[acp] + CO2 + Acyl-carrier protein (R04957, EC 2.3.1.179, 2.3.1.86). Catalysed by fatty acid synthase subunit alpha, fungi type: FAS2; 3-oxoacyl-[acyl-carrier-protein] synthase II: BRETT_003965.
Step 10: 3-Oxooctanoyl-[acp] <=> (3R)-3-Hydroxyoctanoyl-[acyl-carrier protein]. (3R)-3-Hydroxyoctanoyl-[acyl-carrier protein] + NADP+ <=> 3-Oxooctanoyl-[acp] + NADPH + H+ (R04536, EC 1.1.1.100, 2.3.1.86). Catalysed by 3-oxoacyl-[acyl-carrier protein] reductase: BRETT_000239; fatty acid synthase subunit alpha, fungi type: FAS2.
Step 11: (3R)-3-Hydroxyoctanoyl-[acyl-carrier protein] <=> trans-Oct-2-enoyl-[acp]. (3R)-3-Hydroxyoctanoyl-[acyl-carrier protein] <=> trans-Oct-2-enoyl-[acp] + H2O (R04537, EC 2.3.1.86, 4.2.1.-). Catalysed by fatty acid synthase subunit beta, fungi type: FAS1_1, FAS1_2; 3-hydroxyacyl-thioester dehydratase, fungi type: BRETT_000083.
Step 12: trans-Oct-2-enoyl-[acp] <=> Octanoyl-[acp]. Octanoyl-[acp] + NADP+ <=> trans-Oct-2-enoyl-[acp] + NADPH + H+ (R04959, EC 2.3.1.86, 1.3.1.-). Catalysed by fatty acid synthase subunit beta, fungi type: FAS1_1, FAS1_2; mitochondrial enoyl-[acyl-carrier protein] reductase / trans-2-enoyl-CoA reductase: BRETT_000650.
Step 13: Octanoyl-[acp] + Malonyl-[acyl-carrier protein] <=> 3-Oxodecanoyl-[acp]. Octanoyl-[acp] + Malonyl-[acyl-carrier protein] <=> 3-Oxodecanoyl-[acp] + CO2 + Acyl-carrier protein (R04960, EC 2.3.1.179, 2.3.1.86). Catalysed by fatty acid synthase subunit alpha, fungi type: FAS2; 3-oxoacyl-[acyl-carrier-protein] synthase II: BRETT_003965.
Step 14: 3-Oxodecanoyl-[acp] <=> (3R)-3-Hydroxydecanoyl-[acyl-carrier protein]. (3R)-3-Hydroxydecanoyl-[acyl-carrier protein] + NADP+ <=> 3-Oxodecanoyl-[acp] + NADPH (R04534, EC 1.1.1.100, 2.3.1.86). Catalysed by 3-oxoacyl-[acyl-carrier protein] reductase: BRETT_000239; fatty acid synthase subunit alpha, fungi type: FAS2.
Step 15: (3R)-3-Hydroxydecanoyl-[acyl-carrier protein] <=> trans-Dec-2-enoyl-[acp]. (3R)-3-Hydroxydecanoyl-[acyl-carrier protein] <=> trans-Dec-2-enoyl-[acp] + H2O (R04535, EC 2.3.1.86, 4.2.1.-). Catalysed by fatty acid synthase subunit beta, fungi type: FAS1_1, FAS1_2; 3-hydroxyacyl-thioester dehydratase, fungi type: BRETT_000083.
Step 16: trans-Dec-2-enoyl-[acp] <=> Decanoyl-[acp]. Decanoyl-[acp] + NADP+ <=> trans-Dec-2-enoyl-[acp] + NADPH + H+ (R04962, EC 2.3.1.86, 1.3.1.-). Catalysed by fatty acid synthase subunit beta, fungi type: FAS1_1, FAS1_2; mitochondrial enoyl-[acyl-carrier protein] reductase / trans-2-enoyl-CoA reductase: BRETT_000650.
Step 17: Decanoyl-[acp] + Malonyl-[acyl-carrier protein] <=> 3-Oxododecanoyl-[acp]. Decanoyl-[acp] + Malonyl-[acyl-carrier protein] <=> 3-Oxododecanoyl-[acp] + CO2 + Acyl-carrier protein (R04963, EC 2.3.1.179, 2.3.1.86). Catalysed by fatty acid synthase subunit alpha, fungi type: FAS2; 3-oxoacyl-[acyl-carrier-protein] synthase II: BRETT_003965.
Step 18: 3-Oxododecanoyl-[acp] <=> (3R)-3-Hydroxydodecanoyl-[acyl-carrier protein]. (3R)-3-Hydroxydodecanoyl-[acyl-carrier protein] + NADP+ <=> 3-Oxododecanoyl-[acp] + NADPH + H+ (R04964, EC 1.1.1.100, 2.3.1.86). Catalysed by 3-oxoacyl-[acyl-carrier protein] reductase: BRETT_000239; fatty acid synthase subunit alpha, fungi type: FAS2.
Step 19: (3R)-3-Hydroxydodecanoyl-[acyl-carrier protein] <=> trans-Dodec-2-enoyl-[acp]. (3R)-3-Hydroxydodecanoyl-[acyl-carrier protein] <=> trans-Dodec-2-enoyl-[acp] + H2O (R04965, EC 2.3.1.86, 4.2.1.-). Catalysed by fatty acid synthase subunit beta, fungi type: FAS1_1, FAS1_2; 3-hydroxyacyl-thioester dehydratase, fungi type: BRETT_000083.
Step 20: trans-Dodec-2-enoyl-[acp] <=> Dodecanoyl-[acyl-carrier protein]. Dodecanoyl-[acyl-carrier protein] + NADP+ <=> trans-Dodec-2-enoyl-[acp] + NADPH + H+ (R04725, EC 2.3.1.86, 1.3.1.-). Catalysed by fatty acid synthase subunit beta, fungi type: FAS1_1, FAS1_2; mitochondrial enoyl-[acyl-carrier protein] reductase / trans-2-enoyl-CoA reductase: BRETT_000650.
Step 21: Dodecanoyl-[acyl-carrier protein] + Malonyl-[acyl-carrier protein] <=> 3-Oxotetradecanoyl-[acp]. Dodecanoyl-[acyl-carrier protein] + Malonyl-[acyl-carrier protein] <=> 3-Oxotetradecanoyl-[acp] + CO2 + Acyl-carrier protein (R04726, EC 2.3.1.179, 2.3.1.86). Catalysed by fatty acid synthase subunit alpha, fungi type: FAS2; 3-oxoacyl-[acyl-carrier-protein] synthase II: BRETT_003965.
Step 22: 3-Oxotetradecanoyl-[acp] <=> (3R)-3-Hydroxytetradecanoyl-[acyl-carrier protein]. (3R)-3-Hydroxytetradecanoyl-[acyl-carrier protein] + NADP+ <=> 3-Oxotetradecanoyl-[acp] + NADPH + H+ (R04566, EC 1.1.1.100, 2.3.1.86). Catalysed by 3-oxoacyl-[acyl-carrier protein] reductase: BRETT_000239; fatty acid synthase subunit alpha, fungi type: FAS2.
Step 23: (3R)-3-Hydroxytetradecanoyl-[acyl-carrier protein] <=> trans-Tetradec-2-enoyl-[acp]. (3R)-3-Hydroxytetradecanoyl-[acyl-carrier protein] <=> trans-Tetradec-2-enoyl-[acp] + H2O (R04568, EC 2.3.1.86, 4.2.1.-). Catalysed by fatty acid synthase subunit beta, fungi type: FAS1_1, FAS1_2; 3-hydroxyacyl-thioester dehydratase, fungi type: BRETT_000083.
Step 24: trans-Tetradec-2-enoyl-[acp] <=> Tetradecanoyl-[acp]. Tetradecanoyl-[acp] + NADP+ <=> trans-Tetradec-2-enoyl-[acp] + NADPH + H+ (R04967, EC 2.3.1.86, 1.3.1.-). Catalysed by fatty acid synthase subunit beta, fungi type: FAS1_1, FAS1_2; mitochondrial enoyl-[acyl-carrier protein] reductase / trans-2-enoyl-CoA reductase: BRETT_000650.
Step 25: Tetradecanoyl-[acp] + Malonyl-[acyl-carrier protein] <=> 3-Oxohexadecanoyl-[acp]. Tetradecanoyl-[acp] + Malonyl-[acyl-carrier protein] <=> 3-Oxohexadecanoyl-[acp] + CO2 + Acyl-carrier protein (R04968, EC 2.3.1.179, 2.3.1.86). Catalysed by fatty acid synthase subunit alpha, fungi type: FAS2; 3-oxoacyl-[acyl-carrier-protein] synthase II: BRETT_003965.
Step 26: 3-Oxohexadecanoyl-[acp] <=> (3R)-3-Hydroxypalmitoyl-[acyl-carrier protein]. (3R)-3-Hydroxypalmitoyl-[acyl-carrier protein] + NADP+ <=> 3-Oxohexadecanoyl-[acp] + NADPH + H+ (R04543, EC 1.1.1.100, 2.3.1.86). Catalysed by 3-oxoacyl-[acyl-carrier protein] reductase: BRETT_000239; fatty acid synthase subunit alpha, fungi type: FAS2.
Step 27: (3R)-3-Hydroxypalmitoyl-[acyl-carrier protein] <=> trans-Hexadec-2-enoyl-[acp]. (3R)-3-Hydroxypalmitoyl-[acyl-carrier protein] <=> trans-Hexadec-2-enoyl-[acp] + H2O (R04544, EC 2.3.1.86, 4.2.1.-). Catalysed by fatty acid synthase subunit beta, fungi type: FAS1_1, FAS1_2; 3-hydroxyacyl-thioester dehydratase, fungi type: BRETT_000083.
Step 28: trans-Hexadec-2-enoyl-[acp] <=> Hexadecanoyl-[acp]. Hexadecanoyl-[acp] + NADP+ <=> trans-Hexadec-2-enoyl-[acp] + NADPH + H+ (R04970, EC 2.3.1.86, 1.3.1.-). Catalysed by fatty acid synthase subunit beta, fungi type: FAS1_1, FAS1_2; mitochondrial enoyl-[acyl-carrier protein] reductase / trans-2-enoyl-CoA reductase: BRETT_000650.

N-glycan precursor biosynthesis (module M00055, complete in this genome)
Step 1: Dolichyl phosphate <=> N-Acetyl-D-glucosaminyldiphosphodolichol. UDP-N-acetyl-alpha-D-glucosamine + Dolichyl phosphate <=> UMP + N-Acetyl-D-glucosaminyldiphosphodolichol (R05969, EC 2.7.8.15). Catalysed by UDP-N-acetylglucosamine--dolichyl-phosphate N-acetylglucosaminephosphotransferase: BRETT_003489.
Step 2: N-Acetyl-D-glucosaminyldiphosphodolichol <=> N,N'-Chitobiosyldiphosphodolichol. UDP-N-acetyl-D-glucosamine + N-Acetyl-D-glucosaminyldiphosphodolichol <=> UDP + N,N'-Chitobiosyldiphosphodolichol (R05970, EC 2.4.1.141). Catalysed by beta-1,4-N-acetylglucosaminyltransferase: BRETT_004136; beta-1,4-N-acetylglucosaminyltransferase: BRETT_001479.
Step 3: N,N'-Chitobiosyldiphosphodolichol <=> (GlcNAc)2 (Man)1 (PP-Dol)1. GDP-D-mannose + N,N'-Chitobiosyldiphosphodolichol <=> GDP + G00003 (R05972, EC 2.4.1.142). Catalysed by beta-1,4-mannosyltransferase: BRETT_000555.
Step 4: (GlcNAc)2 (Man)1 (PP-Dol)1 <=> (GlcNAc)2 (Man)2 (PP-Dol)1. GDP-D-mannose + G00003 <=> GDP + G00004 (R05973, EC 2.4.1.132). Catalysed by alpha-1,3/alpha-1,6-mannosyltransferase: BRETT_003668.
Step 5: (GlcNAc)2 (Man)2 (PP-Dol)1 <=> (GlcNAc)2 (Man)3 (PP-Dol)1. GDP-D-mannose + G00004 <=> GDP + G00005 (R06238, EC 2.4.1.257). Catalysed by alpha-1,3/alpha-1,6-mannosyltransferase: BRETT_003668.
Step 6: (GlcNAc)2 (Man)3 (PP-Dol)1 <=> (GlcNAc)2 (Man)4 (PP-Dol)1. G00005 + GDP-D-mannose <=> G10526 + GDP (R06127, EC 2.4.1.131). Catalysed by alpha-1,2-mannosyltransferase: BRETT_000677.
Step 7: (GlcNAc)2 (Man)4 (PP-Dol)1 <=> (GlcNAc)2 (Man)5 (PP-Dol)1. G10526 + GDP-D-mannose <=> G00006 + GDP (R06128, EC 2.4.1.131). Catalysed by alpha-1,2-mannosyltransferase: BRETT_000677.
Step 8: (GlcNAc)2 (Man)5 (PP-Dol)1 <=> (GlcNAc)2 (Man)6 (PP-Dol)1. Dolichyl phosphate D-mannose + G00006 <=> Dolichyl phosphate + G10595 (R06258, EC 2.4.1.258). Catalysed by alpha-1,3-mannosyltransferase: BRETT_003635.
Step 9: (GlcNAc)2 (Man)6 (PP-Dol)1 <=> (GlcNAc)2 (Man)7 (PP-Dol)1. Dolichyl phosphate D-mannose + G10595 <=> Dolichyl phosphate + G10596 (R06259, EC 2.4.1.259). Catalysed by alpha-1,2-mannosyltransferase: BRETT_003213.
Step 10: (GlcNAc)2 (Man)7 (PP-Dol)1 <=> (GlcNAc)2 (Man)8 (PP-Dol)1. Dolichyl phosphate D-mannose + G10596 <=> Dolichyl phosphate + G10597 (R06260, EC 2.4.1.260). Catalysed by alpha-1,6-mannosyltransferase: BRETT_001636.
Step 11: (GlcNAc)2 (Man)8 (PP-Dol)1 <=> (GlcNAc)2 (Man)9 (PP-Dol)1. Dolichyl phosphate D-mannose + G10597 <=> Dolichyl phosphate + G00007 (R06261, EC 2.4.1.261). Catalysed by alpha-1,2-mannosyltransferase: BRETT_003213.
Step 12: From the substrate of step 1: Dolichyl phosphate <=> Dolichyl beta-D-glucosyl phosphate. UDP-glucose + Dolichyl phosphate <=> UDP + Dolichyl beta-D-glucosyl phosphate (R01005, EC 2.4.1.117). Catalysed by dolichyl-phosphate beta-glucosyltransferase: BRETT_000669.
Step 13: Dolichyl beta-D-glucosyl phosphate + (GlcNAc)2 (Man)9 (PP-Dol)1 <=> (Glc)1 (GlcNAc)2 (Man)9 (PP-Dol)1. Dolichyl D-glucosyl phosphate + G00007 <=> Dolichyl phosphate + G10598 (R06262, EC 2.4.1.267). Catalysed by alpha-1,3-glucosyltransferase: BRETT_004150.
Step 14: (Glc)1 (GlcNAc)2 (Man)9 (PP-Dol)1 <=> (Glc)2 (GlcNAc)2 (Man)9 (PP-Dol)1. Dolichyl D-glucosyl phosphate + G10598 <=> Dolichyl phosphate + G10599 (R06263, EC 2.4.1.265). Catalysed by alpha-1,3-glucosyltransferase: BRETT_005177.
Step 15: (Glc)2 (GlcNAc)2 (Man)9 (PP-Dol)1 <=> (Glc)3 (GlcNAc)2 (Man)9 (PP-Dol)1. Dolichyl D-glucosyl phosphate + G10599 <=> Dolichyl phosphate + G00008 (R06264, EC 2.4.1.256). Catalysed by alpha-1,2-glucosyltransferase: BRETT_002280.

Citrate cycle (TCA cycle, Krebs cycle) (module M00009, complete in this genome)
Step 1: Acetyl-CoA + Oxaloacetate <=> Citrate. Citrate + CoA <=> Acetyl-CoA + H2O + Oxaloacetate (R00351, EC 2.3.3.1). Catalysed by citrate synthase: BRETT_005274.
Step 2: Citrate <=> Isocitrate. Citrate <=> cis-Aconitate + H2O (R01325, EC 4.2.1.3). Catalysed by aconitate hydratase: ACO1 (BRETT_002936). Then: Isocitrate <=> cis-Aconitate + H2O (R01900, EC 4.2.1.3). Catalysed by aconitate hydratase: ACO1. Alternatively: Citrate <=> Isocitrate (R01324, EC 4.2.1.3). Catalysed by aconitate hydratase: ACO1.
Step 3: Isocitrate <=> 2-Oxoglutarate. Isocitrate + NADP+ <=> Oxalosuccinate + NADPH + H+ (R01899, EC 1.1.1.42). Catalysed by isocitrate dehydrogenase: IDP1_1 (BRETT_002318), IDP1_2 (BRETT_002661), IDP2 (BRETT_002662). Then: Oxalosuccinate <=> 2-Oxoglutarate + CO2 (R00268, EC 1.1.1.42). Catalysed by isocitrate dehydrogenase: IDP1_1, IDP1_2, IDP2. Alternatively: Isocitrate + NADP+ <=> 2-Oxoglutarate + CO2 + NADPH + H+ (R00267, EC 1.1.1.42). Catalysed by isocitrate dehydrogenase: IDP1_1, IDP1_2, IDP2. Alternatively: Isocitrate + NAD+ <=> 2-Oxoglutarate + CO2 + NADH + H+ (R00709, EC 1.1.1.41). Catalysed by isocitrate dehydrogenase (NAD+): IDH1 (BRETT_000860), IDH2 (BRETT_005073).
Step 4: 2-Oxoglutarate + Enzyme N6-(lipoyl)lysine => [Dihydrolipoyllysine-residue succinyltransferase] S-succinyldihydrolipoyllysine. 2-Oxoglutarate + Thiamin diphosphate <=> 3-Carboxy-1-hydroxypropyl-ThPP + CO2 (R00621, EC 1.2.4.2). Catalysed by 2-oxoglutarate dehydrogenase E1 component: KGD1 (BRETT_000526). Then: 3-Carboxy-1-hydroxypropyl-ThPP + Enzyme N6-(lipoyl)lysine <=> [Dihydrolipoyllysine-residue succinyltransferase] S-succinyldihydrolipoyllysine + Thiamin diphosphate (R03316, EC 1.2.4.2). Catalysed by 2-oxoglutarate dehydrogenase E1 component: KGD1. Alternatively: 2-Oxoglutarate + Enzyme N6-(lipoyl)lysine <=> [Dihydrolipoyllysine-residue succinyltransferase] S-succinyldihydrolipoyllysine + CO2 (R01700, EC 1.2.4.2). Catalysed by 2-oxoglutarate dehydrogenase E1 component: KGD1.
Step 5: [Dihydrolipoyllysine-residue succinyltransferase] S-succinyldihydrolipoyllysine => Succinyl-CoA + Enzyme N6-(dihydrolipoyl)lysine. Succinyl-CoA + Enzyme N6-(dihydrolipoyl)lysine <=> CoA + [Dihydrolipoyllysine-residue succinyltransferase] S-succinyldihydrolipoyllysine (R02570, EC 2.3.1.61). Catalysed by 2-oxoglutarate dehydrogenase E2 component (dihydrolipoamide succinyltransferase): KGD2 (BRETT_002930).
Step 6: Enzyme N6-(dihydrolipoyl)lysine <=> Enzyme N6-(lipoyl)lysine. Enzyme N6-(dihydrolipoyl)lysine + NAD+ <=> Enzyme N6-(lipoyl)lysine + NADH + H+ (R07618, EC 1.8.1.4). Catalysed by dihydrolipoyl dehydrogenase: LPD1 (BRETT_004930).
Step 7: Succinyl-CoA <=> Succinate. GTP + Succinate + CoA <=> GDP + Orthophosphate + Succinyl-CoA (R00432, EC 6.2.1.4). Catalysed by succinyl-CoA synthetase alpha subunit: TCA8 (BRETT_000502); succinyl-CoA synthetase beta subunit: LSC2 (BRETT_005116). Alternatively: ITP + Succinate + CoA <=> IDP + Orthophosphate + Succinyl-CoA (R00727, EC 6.2.1.4). Catalysed by succinyl-CoA synthetase alpha subunit: TCA8; succinyl-CoA synthetase beta subunit: LSC2.
Step 8: Succinate <=> Fumarate. Quinone + Succinate <=> Hydroquinone + Fumarate (R02164, EC 1.3.5.1). Catalysed by succinate dehydrogenase (ubiquinone) flavoprotein subunit: SDH1 (BRETT_002212); succinate dehydrogenase (ubiquinone) iron-sulfur subunit: SDH2 (BRETT_002718); succinate dehydrogenase (ubiquinone) cytochrome b560 subunit: BRETT_005204; succinate dehydrogenase (ubiquinone) membrane anchor subunit: BRETT_005020.
Step 9: Fumarate <=> (S)-Malate. (S)-Malate <=> Fumarate + H2O (R01082, EC 4.2.1.2). Catalysed by fumarate hydratase, class II: FUM1 (BRETT_003370).
Step 10: (S)-Malate <=> Oxaloacetate. (S)-Malate + NAD+ <=> Oxaloacetate + NADH + H+ (R00342, EC 1.1.1.37). Catalysed by malate dehydrogenase: BRETT_000987, BRETT_003953, MDH1 (BRETT_005005).

Pentose phosphate pathway (Pentose phosphate cycle) (module M00004, complete in this genome)
Step 1: beta-D-Glucose 6-phosphate <=> D-Glucono-1,5-lactone 6-phosphate. beta-D-Glucose 6-phosphate + NADP+ <=> D-Glucono-1,5-lactone 6-phosphate + NADPH + H+ (R02736, EC 1.1.1.363, 1.1.1.49). Catalysed by glucose-6-phosphate 1-dehydrogenase: BRETT_004405. Alternatively: beta-D-Glucose 6-phosphate + NAD+ <=> D-Glucono-1,5-lactone 6-phosphate + NADH + H+ (R10907, EC 1.1.1.363). Catalysed by glucose-6-phosphate 1-dehydrogenase: BRETT_004405.
Step 2: D-Glucono-1,5-lactone 6-phosphate <=> 6-Phospho-D-gluconate. D-Glucono-1,5-lactone 6-phosphate + H2O <=> 6-Phospho-D-gluconate (R02035, EC 3.1.1.31). Catalysed by 6-phosphogluconolactonase: BRETT_001813, BRETT_002357.
Step 3: 6-Phospho-D-gluconate <=> D-Ribulose 5-phosphate. 6-Phospho-D-gluconate + NADP+ <=> D-Ribulose 5-phosphate + CO2 + NADPH + H+ (R01528, EC 1.1.1.44). Catalysed by 6-phosphogluconate dehydrogenase: GND1 (BRETT_000438). Alternatively: 6-Phospho-D-gluconate + NAD+ <=> D-Ribulose 5-phosphate + CO2 + NADH + H+ (R10221, EC 1.1.1.343). Catalysed by 6-phosphogluconate dehydrogenase: GND1.
Step 4: D-Ribulose 5-phosphate <=> D-Xylulose 5-phosphate (R01529, EC 5.1.3.1). Catalysed by ribulose-phosphate 3-epimerase: RPE1 (BRETT_002036).
Step 5: From the product of step 3: D-Ribulose 5-phosphate <=> D-Ribose 5-phosphate. D-Ribose 5-phosphate <=> D-Ribulose 5-phosphate (R01056, EC 5.3.1.6). Catalysed by ribose 5-phosphate isomerase A: BRETT_003740.
Step 6: D-Ribose 5-phosphate + D-Xylulose 5-phosphate <=> Sedoheptulose 7-phosphate + D-Glyceraldehyde 3-phosphate. Sedoheptulose 7-phosphate + D-Glyceraldehyde 3-phosphate <=> D-Ribose 5-phosphate + D-Xylulose 5-phosphate (R01641, EC 2.2.1.1). Catalysed by transketolase: TKL1 (BRETT_001308).
Step 7: Sedoheptulose 7-phosphate + D-Glyceraldehyde 3-phosphate <=> D-Erythrose 4-phosphate + D-Fructose 6-phosphate (R08575, EC 2.2.1.2). Catalysed by transaldolase: TAL1 (BRETT_003353).
Step 8: D-Erythrose 4-phosphate + D-Xylulose 5-phosphate <=> D-Fructose 6-phosphate + D-Glyceraldehyde 3-phosphate. D-Fructose 6-phosphate + D-Glyceraldehyde 3-phosphate <=> D-Erythrose 4-phosphate + D-Xylulose 5-phosphate (R01067, EC 2.2.1.1). Catalysed by transketolase: TKL1.
Step 9: D-Fructose 6-phosphate <=> alpha-D-Glucose 6-phosphate. alpha-D-Glucose 6-phosphate <=> D-Fructose 6-phosphate (R13199, EC 5.3.1.9). Catalysed by glucose-6-phosphate isomerase: PGI1 (BRETT_000367).
Step 10: alpha-D-Glucose 6-phosphate <=> beta-D-Glucose 6-phosphate (R02739, EC 5.1.3.15, 5.3.1.9). Catalysed by glucose-6-phosphate 1-epimerase: BRETT_002636; glucose-6-phosphate isomerase: PGI1.

Valine/isoleucine biosynthesis, pyruvate => valine / 2-oxobutanoate => isoleucine (module M00019, complete in this genome)
Step 1: Pyruvate <=> (S)-2-Acetolactate. (S)-2-Acetolactate + CO2 <=> 2 Pyruvate (R00226, EC 2.2.1.6). Catalysed by acetolactate synthase I/II/III large subunit: ILV2 (BRETT_001119); acetolactate synthase I/III small subunit: ILV6 (BRETT_001948).
Step 2: (S)-2-Acetolactate <=> 3-Hydroxy-3-methyl-2-oxobutanoic acid (R05071, EC 1.1.1.86). Catalysed by ketol-acid reductoisomerase: ILV5 (BRETT_002846).
Step 3: 3-Hydroxy-3-methyl-2-oxobutanoic acid => (R)-2,3-Dihydroxy-3-methylbutanoate. (R)-2,3-Dihydroxy-3-methylbutanoate + NADP+ <=> 3-Hydroxy-3-methyl-2-oxobutanoic acid + NADPH + H+ (R04440, EC 1.1.1.86). Catalysed by ketol-acid reductoisomerase: ILV5.
* Alternative to steps 2-3: (S)-2-Acetolactate => (R)-2,3-Dihydroxy-3-methylbutanoate. (R)-2,3-Dihydroxy-3-methylbutanoate + NADP+ <=> (S)-2-Acetolactate + NADPH + H+ (R04439, EC 1.1.1.86). Catalysed by ketol-acid reductoisomerase: ILV5.
Step 4: (R)-2,3-Dihydroxy-3-methylbutanoate <=> 3-Methyl-2-oxobutanoic acid. (R)-2,3-Dihydroxy-3-methylbutanoate <=> 3-Methyl-2-oxobutanoic acid + H2O (R04441, EC 4.2.1.9). Catalysed by dihydroxy-acid dehydratase: ILV3 (BRETT_004123).
Step 5: 3-Methyl-2-oxobutanoic acid <=> L-Valine. L-Valine + 2-Oxoglutarate <=> 3-Methyl-2-oxobutanoic acid + L-Glutamate (R01214, EC 2.6.1.42). Catalysed by branched-chain amino acid aminotransferase: BAT1 (BRETT_004300).
Step 6: New starting compound: 2-Oxobutanoate <=> (S)-2-Aceto-2-hydroxybutanoate. Pyruvate + 2-Oxobutanoate <=> (S)-2-Aceto-2-hydroxybutanoate + CO2 (R08648, EC 2.2.1.6). Catalysed by acetolactate synthase I/II/III large subunit: ILV2; acetolactate synthase I/III small subunit: ILV6.
Step 7: (S)-2-Aceto-2-hydroxybutanoate <=> (R)-3-Hydroxy-3-methyl-2-oxopentanoate (R05069, EC 1.1.1.86). Catalysed by ketol-acid reductoisomerase: ILV5.
Step 8: (R)-3-Hydroxy-3-methyl-2-oxopentanoate => (R)-2,3-Dihydroxy-3-methylpentanoate. (R)-2,3-Dihydroxy-3-methylpentanoate + NADP+ <=> (R)-3-Hydroxy-3-methyl-2-oxopentanoate + NADPH + H+ (R05068, EC 1.1.1.86). Catalysed by ketol-acid reductoisomerase: ILV5.
Step 9: (R)-2,3-Dihydroxy-3-methylpentanoate <=> (S)-3-Methyl-2-oxopentanoic acid. (R)-2,3-Dihydroxy-3-methylpentanoate <=> (S)-3-Methyl-2-oxopentanoic acid + H2O (R05070, EC 4.2.1.9). Catalysed by dihydroxy-acid dehydratase: ILV3.
Step 10: (S)-3-Methyl-2-oxopentanoic acid <=> L-Isoleucine. L-Isoleucine + 2-Oxoglutarate <=> (S)-3-Methyl-2-oxopentanoic acid + L-Glutamate (R02199, EC 2.6.1.42). Catalysed by branched-chain amino acid aminotransferase: BAT1.

Lysine biosynthesis, AAA pathway, 2-oxoglutarate => 2-aminoadipate => lysine (module M00030, complete in this genome)
Step 1: 2-Oxoglutarate + Acetyl-CoA <=> (R)-2-Hydroxybutane-1,2,4-tricarboxylate. Acetyl-CoA + H2O + 2-Oxoglutarate <=> (R)-2-Hydroxybutane-1,2,4-tricarboxylate + CoA (R00271, EC 2.3.3.14). Catalysed by homocitrate synthase: LYS21_1 (BRETT_000905), LYS21_2 (BRETT_003395).
Step 2: (R)-2-Hydroxybutane-1,2,4-tricarboxylate <=> (Z)-But-1-ene-1,2,4-tricarboxylate. (R)-2-Hydroxybutane-1,2,4-tricarboxylate <=> (Z)-But-1-ene-1,2,4-tricarboxylate + H2O (R03444, EC 4.2.1.-). Catalysed by homoaconitase: ACO2 (BRETT_001582).
Step 3: (Z)-But-1-ene-1,2,4-tricarboxylate <=> Homoisocitrate. Homoisocitrate <=> (Z)-But-1-ene-1,2,4-tricarboxylate + H2O (R04371, EC 4.2.1.36). Catalysed by homoaconitate hydratase: LYS4 (BRETT_004628).
Step 4: Homoisocitrate <=> 2-Oxoadipate. Homoisocitrate + NAD+ <=> 2-Oxoadipate + CO2 + NADH + H+ (R01934, EC 1.1.1.87). Catalysed by homoisocitrate dehydrogenase: LYS12 (BRETT_002820).
Step 5: 2-Oxoadipate <=> L-2-Aminoadipate. L-2-Aminoadipate + 2-Oxoglutarate <=> 2-Oxoadipate + L-Glutamate (R01939, EC 2.6.1.39). Catalysed by aromatic amino acid aminotransferase I / 2-aminoadipate transaminase: BRETT_001037, BRETT_003919.
Step 6: L-2-Aminoadipate <=> L-2-Aminoadipate adenylate. L-2-Aminoadipate + ATP <=> L-2-Aminoadipate adenylate + Diphosphate (R03098, EC 1.2.1.95). Catalysed by L-2-aminoadipate reductase: BRETT_005327.
Step 7: L-2-Aminoadipate adenylate <=> alpha-Aminoadipoyl-S-acyl enzyme. L-2-Aminoadipate adenylate + Holo-Lys2 <=> alpha-Aminoadipoyl-S-acyl enzyme + AMP (R04863, EC 1.2.1.95). Catalysed by L-2-aminoadipate reductase: BRETT_005327.
Step 8: alpha-Aminoadipoyl-S-acyl enzyme <=> L-2-Aminoadipate 6-semialdehyde. alpha-Aminoadipoyl-S-acyl enzyme + NADPH + H+ <=> L-2-Aminoadipate 6-semialdehyde + Holo-Lys2 + NADP+ (R04390, EC 1.2.1.95). Catalysed by L-2-aminoadipate reductase: BRETT_005327.
Step 9: L-2-Aminoadipate 6-semialdehyde <=> N6-(L-1,3-Dicarboxypropyl)-L-lysine. N6-(L-1,3-Dicarboxypropyl)-L-lysine + NADP+ + H2O <=> L-Glutamate + L-2-Aminoadipate 6-semialdehyde + NADPH + H+ (R02315, EC 1.5.1.10). Catalysed by saccharopine dehydrogenase (NADP+, L-glutamate forming): LYS9 (BRETT_003666).
Step 10: N6-(L-1,3-Dicarboxypropyl)-L-lysine <=> L-Lysine. N6-(L-1,3-Dicarboxypropyl)-L-lysine + NAD+ + H2O <=> L-Lysine + 2-Oxoglutarate + NADH + H+ (R00715, EC 1.5.1.7). Catalysed by saccharopine dehydrogenase (NAD+, L-lysine forming): LYS1 (BRETT_000252).

De novo purine biosynthesis, PRPP + glutamine => IMP (module M00048, complete in this genome)
Step 1: 5-Phospho-alpha-D-ribose 1-diphosphate + L-Glutamine <=> 5-Phosphoribosylamine. 5-Phosphoribosylamine + Diphosphate + L-Glutamate <=> L-Glutamine + 5-Phospho-alpha-D-ribose 1-diphosphate + H2O (R01072, EC 2.4.2.14). Catalysed by amidophosphoribosyltransferase: BRETT_001180.
Step 2: 5-Phosphoribosylamine <=> 5'-Phosphoribosylglycinamide. ATP + 5-Phosphoribosylamine + Glycine <=> ADP + Orthophosphate + 5'-Phosphoribosylglycinamide (R04144, EC 6.3.4.13). Catalysed by phosphoribosylamine--glycine ligase / phosphoribosylformylglycinamidine cyclo-ligase: ADE1_2 (BRETT_001649).
Step 3: 5'-Phosphoribosylglycinamide <=> 5'-Phosphoribosyl-N-formylglycinamide. 10-Formyltetrahydrofolate + 5'-Phosphoribosylglycinamide <=> Tetrahydrofolate + 5'-Phosphoribosyl-N-formylglycinamide (R04325, EC 2.1.2.2). Catalysed by phosphoribosylglycinamide formyltransferase: BRETT_003230.
Step 4: 5'-Phosphoribosyl-N-formylglycinamide <=> 2-(Formamido)-N1-(5'-phosphoribosyl)acetamidine. ATP + 5'-Phosphoribosyl-N-formylglycinamide + L-Glutamine + H2O <=> ADP + Orthophosphate + 2-(Formamido)-N1-(5'-phosphoribosyl)acetamidine + L-Glutamate (R04463, EC 6.3.5.3). Catalysed by phosphoribosylformylglycinamidine synthase: ADE6 (BRETT_002297).
Step 5: 2-(Formamido)-N1-(5'-phosphoribosyl)acetamidine <=> Aminoimidazole ribotide. ATP + 2-(Formamido)-N1-(5'-phosphoribosyl)acetamidine <=> ADP + Orthophosphate + Aminoimidazole ribotide (R04208, EC 6.3.3.1). Catalysed by phosphoribosylamine--glycine ligase / phosphoribosylformylglycinamidine cyclo-ligase: ADE1_2.
Step 6: Aminoimidazole ribotide <=> 5-Carboxyamino-1-(5-phospho-D-ribosyl)imidazole. Reaction R07404. No gene is listed for this step.
Step 7: 5-Carboxyamino-1-(5-phospho-D-ribosyl)imidazole <=> 1-(5-Phospho-D-ribosyl)-5-amino-4-imidazolecarboxylate. Reaction R07405. No gene is listed for this step.
* Alternative to steps 6-7: Aminoimidazole ribotide <=> 1-(5-Phospho-D-ribosyl)-5-amino-4-imidazolecarboxylate. 1-(5-Phospho-D-ribosyl)-5-amino-4-imidazolecarboxylate <=> Aminoimidazole ribotide + CO2 (R04209, EC 4.1.1.21). Catalysed by phosphoribosylaminoimidazole carboxylase: ADE2 (BRETT_003290).
Step 8: 1-(5-Phospho-D-ribosyl)-5-amino-4-imidazolecarboxylate <=> 1-(5'-Phosphoribosyl)-5-amino-4-(N-succinocarboxamide)-imidazole. ATP + 1-(5-Phospho-D-ribosyl)-5-amino-4-imidazolecarboxylate + L-Aspartate <=> ADP + Orthophosphate + 1-(5'-Phosphoribosyl)-5-amino-4-(N-succinocarboxamide)-imidazole (R04591, EC 6.3.2.6). Catalysed by phosphoribosylaminoimidazole-succinocarboxamide synthase: ADE1_1 (BRETT_000271).
Step 9: 1-(5'-Phosphoribosyl)-5-amino-4-(N-succinocarboxamide)-imidazole <=> 1-(5'-Phosphoribosyl)-5-amino-4-imidazolecarboxamide. 1-(5'-Phosphoribosyl)-5-amino-4-(N-succinocarboxamide)-imidazole <=> Fumarate + 1-(5'-Phosphoribosyl)-5-amino-4-imidazolecarboxamide (R04559, EC 4.3.2.2). Catalysed by adenylosuccinate lyase: ADE13 (BRETT_001523).
Step 10: 1-(5'-Phosphoribosyl)-5-amino-4-imidazolecarboxamide <=> 1-(5'-Phosphoribosyl)-5-formamido-4-imidazolecarboxamide. 10-Formyltetrahydrofolate + 1-(5'-Phosphoribosyl)-5-amino-4-imidazolecarboxamide <=> Tetrahydrofolate + 1-(5'-Phosphoribosyl)-5-formamido-4-imidazolecarboxamide (R04560, EC 2.1.2.3). Catalysed by phosphoribosylaminoimidazolecarboxamide formyltransferase / IMP cyclohydrolase: ADE17 (BRETT_004972).
Step 11: 1-(5'-Phosphoribosyl)-5-formamido-4-imidazolecarboxamide <=> IMP. IMP + H2O <=> 1-(5'-Phosphoribosyl)-5-formamido-4-imidazolecarboxamide (R01127, EC 3.5.4.10). Catalysed by phosphoribosylaminoimidazolecarboxamide formyltransferase / IMP cyclohydrolase: ADE17.

Glycolysis (Embden-Meyerhof pathway), glucose => pyruvate (module M00001, complete in this genome)
Step 1: alpha-D-Glucose <=> alpha-D-Glucose 6-phosphate. ATP + alpha-D-Glucose <=> ADP + alpha-D-Glucose 6-phosphate (R01786, EC 2.7.1.1). Catalysed by hexokinase: BRETT_003426, BRETT_003449, BRETT_004361, BRETT_004457.
Step 2: alpha-D-Glucose 6-phosphate <=> D-Fructose 6-phosphate. Reaction R13199 (PGI1), as in step 9 of module M00004.
Step 3: D-Fructose 6-phosphate <=> D-Fructose 1,6-bisphosphate. ATP + D-Fructose 6-phosphate <=> ADP + D-Fructose 1,6-bisphosphate (R00756, EC 2.7.1.11). Catalysed by 6-phosphofructokinase 1: BRETT_002021, PFK2 (BRETT_003956).
